# Lysine biosynthesis - Pandoraea pnomenusa
KEGG pathway prb00300
Organism: Pandoraea pnomenusa (Prokaryotes > Bacteria > Betaproteobacteria > Pandoraea)
Projected from a reference pathway through KEGG orthologs, so not all of it need apply to this organism.
Class: Metabolism > Amino acid metabolism

[Lysine biosynthesis, succinyl-DAP pathway, aspartate => lysine (module M00016, complete in this genome)]
1) L-Aspartate => 4-Phospho-L-aspartate. ATP + L-Aspartate <=> ADP + 4-Phospho-L-aspartate (R00480, EC 2.7.2.4). Catalysed by aspartate kinase: X636_20075.
2) 4-Phospho-L-aspartate => L-Aspartate 4-semialdehyde. L-Aspartate 4-semialdehyde + Orthophosphate + NADP+ <=> 4-Phospho-L-aspartate + NADPH + H+ (R02291, EC 1.2.1.11). Catalysed by aspartate-semialdehyde dehydrogenase: X636_19925.
3) L-Aspartate 4-semialdehyde => (2S,4S)-4-Hydroxy-2,3,4,5-tetrahydrodipicolinate. L-Aspartate 4-semialdehyde + Pyruvate <=> (2S,4S)-4-Hydroxy-2,3,4,5-tetrahydrodipicolinate + H2O (R10147, EC 4.3.3.7). Catalysed by 4-hydroxy-tetrahydrodipicolinate synthase: X636_15955, X636_17005, X636_19580, X636_23510, X636_23730.
4) (2S,4S)-4-Hydroxy-2,3,4,5-tetrahydrodipicolinate => 2,3,4,5-Tetrahydrodipicolinate. 2,3,4,5-Tetrahydrodipicolinate + NAD+ + H2O <=> (2S,4S)-4-Hydroxy-2,3,4,5-tetrahydrodipicolinate + NADH + H+ (R04198, EC 1.17.1.8). Catalysed by 4-hydroxy-tetrahydrodipicolinate reductase: X636_07135. Alternatively: 2,3,4,5-Tetrahydrodipicolinate + NADP+ + H2O <=> (2S,4S)-4-Hydroxy-2,3,4,5-tetrahydrodipicolinate + NADPH + H+ (R04199, EC 1.17.1.8). Catalysed by 4-hydroxy-tetrahydrodipicolinate reductase: X636_07135.
5) 2,3,4,5-Tetrahydrodipicolinate => N-Succinyl-2-L-amino-6-oxoheptanedioate. Succinyl-CoA + 2,3,4,5-Tetrahydrodipicolinate + H2O <=> CoA + N-Succinyl-2-L-amino-6-oxoheptanedioate (R04365, EC 2.3.1.117). Catalysed by 2,3,4,5-tetrahydropyridine-2,6-dicarboxylate N-succinyltransferase: X636_21750.
6) N-Succinyl-2-L-amino-6-oxoheptanedioate <=> N-Succinyl-LL-2,6-diaminoheptanedioate. N-Succinyl-LL-2,6-diaminoheptanedioate + 2-Oxoglutarate <=> N-Succinyl-2-L-amino-6-oxoheptanedioate + L-Glutamate (R04475, EC 2.6.1.17). Catalysed by acetylornithine/N-succinyldiaminopimelate aminotransferase: X636_04985; N-succinyldiaminopimelate aminotransferase: X636_21755.
7) N-Succinyl-LL-2,6-diaminoheptanedioate => LL-2,6-Diaminoheptanedioate. N-Succinyl-LL-2,6-diaminoheptanedioate + H2O <=> Succinate + LL-2,6-Diaminoheptanedioate (R02734, EC 3.5.1.18). Catalysed by succinyl-diaminopimelate desuccinylase: X636_21740.
8) LL-2,6-Diaminoheptanedioate <=> meso-2,6-Diaminoheptanedioate (R02735, EC 5.1.1.7). Catalysed by diaminopimelate epimerase: X636_11585.
9) meso-2,6-Diaminoheptanedioate => L-Lysine. meso-2,6-Diaminoheptanedioate <=> L-Lysine + CO2 (R00451, EC 4.1.1.20). Catalysed by diaminopimelate decarboxylase: X636_08845.

[Further reactions]
2-Oxoadipate <=> L-2-Aminoadipate. L-2-Aminoadipate + 2-Oxoglutarate <=> 2-Oxoadipate + L-Glutamate (R01939, EC 2.6.1.39). Catalysed by 2-aminoadipate transaminase: X636_13605, X636_19215.
meso-2,6-Diaminoheptanedioate => UDP-N-acetylmuramoyl-L-alanyl-gamma-D-glutamyl-meso-2,6-diaminopimelate. ATP + UDP-N-acetylmuramoyl-L-alanyl-D-glutamate + meso-2,6-Diaminoheptanedioate <=> ADP + Orthophosphate + UDP-N-acetylmuramoyl-L-alanyl-gamma-D-glutamyl-meso-2,6-diaminopimelate (R02788, EC 6.3.2.13). Catalysed by UDP-N-acetylmuramoyl-L-alanyl-D-glutamate--2,6-diaminopimelate ligase: X636_07870.
UDP-N-acetylmuramoyl-L-alanyl-gamma-D-glutamyl-meso-2,6-diaminopimelate => UDP-N-acetylmuramoyl-L-alanyl-D-glutamyl-6-carboxy-L-lysyl-D-alanyl-D-alanine. ATP + UDP-N-acetylmuramoyl-L-alanyl-gamma-D-glutamyl-meso-2,6-diaminopimelate + D-Alanyl-D-alanine <=> ADP + Orthophosphate + UDP-N-acetylmuramoyl-L-alanyl-D-glutamyl-6-carboxy-L-lysyl-D-alanyl-D-alanine (R04617, EC 6.3.2.10). Catalysed by UDP-N-acetylmuramoyl-tripeptide--D-alanyl-D-alanine ligase: X636_07865.
L-Homoserine <=> L-Aspartate 4-semialdehyde. L-Homoserine + NAD+ <=> L-Aspartate 4-semialdehyde + NADH + H+ (R01773, EC 1.1.1.3). Catalysed by homoserine dehydrogenase: X636_21580.
L-Homoserine <=> L-Aspartate 4-semialdehyde. L-Homoserine + NADP+ <=> L-Aspartate 4-semialdehyde + NADPH + H+ (R01775, EC 1.1.1.3). Catalysed by homoserine dehydrogenase: X636_21580.

[Modules complete in this genome]
Lysine biosynthesis, succinyl-DAP pathway, aspartate => lysine (M00016)
